Homologous recombination - Pseudomonas aeruginosa PAO1
KEGG pathway pae03440
Organism: Pseudomonas aeruginosa PAO1 (Prokaryotes > Bacteria > other Gammaproteobacteria > Pseudomonas)
Projected from a reference pathway through KEGG orthologs, so not all of it need apply to this organism.
Class: Genetic Information Processing > Replication and repair

Homologous recombination (HR) is essential for the accurate repair of DNA double-strand breaks (DSBs), potentially lethal lesions. HR takes place in the late S-G2 phase of the cell cycle and involves the generation of a single-stranded region of DNA, followed by strand invasion, formation of a Holliday junction, DNA synthesis using the intact strand as a template, branch migration and resolution. It is investigated that RecA/Rad51 family proteins play a central role. The breast cancer susceptibility protein Brca2 and the RecQ helicase BLM (Bloom syndrome mutated) are tumor suppressors that maintain genome integrity, at least in part, through HR.

Genes
  recJ (PA3725): single-stranded-DNA-specific exonuclease RecJ [K07462; EC 3.1.-.-]
  ssb (PA4232): single-stranded DNA-binding protein [K03111]
  recF (PA0003): DNA replication and repair protein RecF [K03629]
  recO (PA0772): DNA repair protein RecO [K03584]
  recR (PA1534): recombination protein RecR [K06187]
  recA (PA3617): recombinase [K03553]
  polA (PA5493): DNA polymerase I [K02335; EC 2.7.7.7]
  ruvA (PA0966): Holliday junction ATP-dependent DNA helicase RuvA [K03550]
  ruvB (PA0967): Holliday junction ATP-dependent DNA helicase RuvB [K03551; EC 5.6.2.4]
  ruvC (PA0965): crossover junction endodeoxyribonuclease RuvC [K01159; EC 3.1.21.10]
  recG (PA5345): ATP-dependent DNA helicase RecG [K03655; EC 5.6.2.4]
  recB (PA4284): exodeoxyribonuclease V subunit beta [K03582; EC 3.1.11.5]
  recC (PA4285): exodeoxyribonuclease V subunit gamma [K03583; EC 3.1.11.5]
  recD (PA4283): exodeoxyribonuclease V subunit alpha [K03581; EC 3.1.11.5]
  dnaE (PA3640): DNA polymerase III subunit alpha [K02337; EC 2.7.7.7]
  dnaN (PA0002): DNA polymerase III subunit beta [K02338; EC 2.7.7.7]
  dnaX (PA1532): DNA polymerase III subunits gamma/tau [K02343; EC 2.7.7.7]
  holA (PA3989): DNA polymerase III subunit delta [K02340; EC 2.7.7.7]
  holB (PA2961): DNA polymerase III subunit delta' [K02341; EC 2.7.7.7]
  dnaQ (PA1816): DNA polymerase III subunit epsilon [K02342; EC 2.7.7.7]
  PA3232: DNA polymerase III subunit epsilon [K02342; EC 2.7.7.7]
  holC (PA3832): DNA polymerase III subunit chi [K02339; EC 2.7.7.7]
  priA (PA5050): primosome assembly protein PriA [K04066; EC 5.6.2.4]
